One subsystem of model_spneumoniaeR6 (BioSystemsUM/biomeneco), a genome-scale metabolic model of an organism or community that the file does not name: 16 reactions and 14 genes.

1. 2-Oxoglutarate+NH3+NADPH+H+=>L-Glutamate+NADP++H2O, EC 1.4.1.13, 1.4.1.3, 1.4.1.4
   2-Oxoglutarate + H+ + NH3 + NADPH => H2O + NADP+ + L-Glutamate  (inlasmic)
   Genes: gdhA
   KEGG R00248

2. ATP+L-Glutamate=>ADP+L-Glutamyl5-phosphate, EC 2.7.2.11
   ATP + L-Glutamate => L-Glutamyl 5-phosphate + ADP  (inlasmic)
   Genes: proB
   KEGG R00239

3. L-Glutamyl5-phosphate+NADPH+H+=>L-Glutamate5-semialdehyde+Orthophosphate+NADP+, EC 1.2.1.41
   H+ + L-Glutamyl 5-phosphate + NADPH => L-Glutamate 5-semialdehyde + NADP+ + Orthophosphate  (inlasmic)
   Genes: proA
   KEGG R03313

4. L-Glutamate5-semialdehyde<=>(S)-1-Pyrroline-5-carboxylate+H2O
   L-Glutamate 5-semialdehyde <=> H2O + (S)-1-Pyrroline-5-carboxylate  (inlasmic)
   KEGG R03314

5. (S)-1-Pyrroline-5-carboxylate+NADPH+H+=>L-Proline+NADP+, EC 1.5.1.2
   H+ + (S)-1-Pyrroline-5-carboxylate + NADPH => L-Proline + NADP+  (inlasmic)
   Genes: proC
   KEGG R01251

6. ATP+L-Glutamate+NH3=>ADP+Orthophosphate+L-Glutamine, EC 6.3.1.2
   NH3 + ATP + L-Glutamate => L-Glutamine + Orthophosphate + ADP  (inlasmic)
   Genes: glnA
   KEGG R00253

7. L-Glutamate+NH3=>L-Glutamine+H2O, EC 1.4.1.13, 1.4.7.1, 3.5.1.2, 3.5.1.38, 6.3.5.4, 6.3.5.5
   NH3 + L-Glutamate => H2O + L-Glutamine  (inlasmic)
   Genes: spr0789 or carA or carB
   KEGG R00256

8. ATP+NH3+CO2=>ADP+Carbamoylphosphate, EC 2.7.2.2
   NH3 + ATP + CO2 => ADP + Carbamoyl phosphate  (inlasmic)
   Genes: arcC
   KEGG R00150

9. ATP+L-Citrulline+L-Aspartate=>AMP+Diphosphate+N-(L-Arginino)succinate, EC 6.3.4.5
   L-Citrulline + L-Aspartate + ATP => AMP + N-(L-Arginino)succinate + Diphosphate  (inlasmic)
   Genes: argG
   KEGG R01954

10. N-(L-Arginino)succinate=>Fumarate+L-Arginine, EC 4.3.2.1
   N-(L-Arginino)succinate => L-Arginine + Fumarate  (inlasmic)
   Genes: argH
   KEGG R01086

11. L-Arginine=>Agmatine+CO2, EC 4.1.1.19
   L-Arginine => Agmatine + CO2  (inlasmic)
   KEGG R00566

12. Agmatine+H2O=>N-Carbamoylputrescine+NH3, EC 3.5.3.12
   H2O + Agmatine => N-Carbamoylputrescine + NH3  (inlasmic)
   Genes: spr0822
   KEGG R01416

13. N-Carbamoylputrescine+H2O=>Putrescine+CO2+NH3, EC 3.5.1.53
   H2O + N-Carbamoylputrescine => NH3 + Putrescine + CO2  (inlasmic)
   KEGG R01152

14. S-Adenosylmethioninamine+Putrescine=>5'-Methylthioadenosine+Spermidine+H+, EC 2.5.1.16
   S-Adenosylmethioninamine + Putrescine => H+ + 5'-Methylthioadenosine + Spermidine  (inlasmic)
   Genes: speE
   KEGG R01920

15. S-Adenosylmethioninamine+Spermidine<=>5'-Methylthioadenosine+Spermine+H+, EC 2.5.1.16, 2.5.1.22
   S-Adenosylmethioninamine + Spermidine <=> H+ + 5'-Methylthioadenosine + Spermine  (inlasmic)
   Genes: speE or spr0407
   KEGG R02869

16. S-Adenosyl-L-methionine+H+=>S-Adenosylmethioninamine+CO2, EC 4.1.1.50
   H+ + S-Adenosyl-L-methionine => S-Adenosylmethioninamine + CO2  (inlasmic)
   KEGG R00178

Genes: gdhA, arcC, argG, spr0822, proB, proA, proC, speE, argH, glnA, spr0789, carA, carB, spr0407

Subsystem: Arginine and proline metabolism